Urea cycle in Streptococcus agalactiae CCUG 17336
Subsystem of AGORA2 Streptococcus agalactiae CCUG 17336, a genome-scale metabolic model of Streptococcus agalactiae CCUG 17336, version 2.01. It holds 5 reactions and 5 genes.

reaction | equation | compartment | EC | gene rule | PMID
G5SADs: L-Glutamate 5-Semialdehyde Dehydratase (Spontaneous) | L-Glutamate 5-semialdehyde => 1-Pyrroline-5-carboxylate + H2O + H+ | cytosol | - | - | -
GLYAMDTRc: Glycine Amidinotransferase, Cytosolic | L-arginine + Glycine <=> guanidinoacetic acid + Ornithine | cytosol | 2.1.4.1 | fsa or SAG0050_RS119395 or SAG0050_RS119170 | -
OCBT: ornithine carbamoyltransferase | Carbamoyl phosphate + Ornithine <=> L-citrulline + H+ + phosphate | cytosol | 2.1.3.3 | 1105253.3.1577_21.peg or 1105253.3.1642_21.peg | -
ORNDC: Ornithine Decarboxylase | H+ + Ornithine => CO2 + Putrescine | cytosol | 4.1.1.17 | - | -
SPMS: Spermidine Synthase | S-Adenosylmethioninamine + Putrescine => 5-Methylthioadenosine + H+ + Spermidine | cytosol | 2.5.1.16 | - | -